Propanoate metabolism in Adlercreutzia equolifaciens DSM 19450
Subsystem of 1384484.3 (emmamglass/ProbioticsAndWomensHealth), a genome-scale metabolic model of Adlercreutzia equolifaciens DSM 19450. It holds 5 reactions and 11 genes.
The model file names no subsystems; reactions are grouped by the subsystem or pathway that their identifiers have in BiGG, VMH, KEGG or MetaCyc, so a group may be only a fragment of its pathway.
Gene identifiers with a prefix, such as aeq:AEQU_0766, appear to be sequence matches in KEGG and can belong to other species.

1. 2-oxobutanoate:ferredoxin 2-oxidoreductase (CoA-propanoylating), EC 1.2.7.1, 1.2.7.2
   2-Oxobutyrate + CoA + 2 Oxidizedferredoxin ⇌ Propionyl-CoA + CO2 + H+ + 2 Reducedferredoxin  (cytosol)
   Genes: aeq:AEQU_0766 or aeq:AEQU_0767 or aeq:AEQU_0769 or aeq:AEQU_0768 or sazo:D1868_06305

2. PTAALT-RXN, EC 2.3.1.-, 2.3.1.222, 2.3.1.8
   Phosphate + Propionyl-CoA ⇌ Propionyl phosphate + CoA  (cytosol)
   Genes: aeq:AEQU_1000

3. ATP:propanoate phosphotransferase, EC 2.7.2.1, 2.7.2.15
   ATP + Propionate ⇌ ADP + Propionyl phosphate  (cytosol)
   Genes: aeq:AEQU_0260 or aeq:AEQU_0997

4. Propionyladenylate:Coa Propionyltransferase, EC 6.2.1.1, 6.2.1.17
   CoA + Propionyladenylate ⇌ AMP + H+ + Propionyl-CoA  (cytosol)
   Genes: aeq:AEQU_1118 or rch:RUM_09930 or aeq:AEQU_1111

5. ATP:propanoate adenyltransferase, EC 6.2.1.1, 6.2.1.17
   Propionate + ATP → Propionyladenylate + PPi  (cytosol)
   Genes: aeq:AEQU_1118 or rch:RUM_09930 or aeq:AEQU_1111

Genes: aeq:AEQU_0766, aeq:AEQU_0767, aeq:AEQU_0769, aeq:AEQU_0768, sazo:D1868_06305, aeq:AEQU_1000, aeq:AEQU_1118, rch:RUM_09930, aeq:AEQU_1111, aeq:AEQU_0260, aeq:AEQU_0997